gamma-linolenate biosynthesis II (animals) in Phycisphaera mikurensis
Subsystem of Phycisphaera-mikurensis (paromita98/RECONSTRUCTION-OF-GENOME-SCALE-METABOLIC-MODEL), a genome-scale metabolic model of Phycisphaera mikurensis. It holds 33 reactions.

1. Butanoate:CoA ligase (AMP-forming), EC 6.2.1.3
   ATP + CoA + Butyrate → H+ + AMP + PPi + Butyryl-CoA  (cytosol)

2. Palmitate:CoA ligase (AMP-forming), EC 6.2.1.3
   ATP + CoA + Palmitate → H+ + AMP + PPi + Palmitoyl-CoA  (cytosol)

3. FACOAL140(ISO), EC 6.2.1.3
   ATP + CoA + fa1 → AMP + PPi + fa1coa  (cytosol)

4. FACOAL150(anteiso), EC 6.2.1.3
   ATP + CoA + fa4 → AMP + PPi + fa4coa  (cytosol)

5. FACOAL150(ISO), EC 6.2.1.3
   ATP + CoA + fa3 → AMP + PPi + fa3coa  (cytosol)

6. FACOAL160(ISO), EC 6.2.1.3
   ATP + CoA + fa6 → AMP + PPi + fa6coa  (cytosol)

7. FACOAL170(anteiso), EC 6.2.1.3
   ATP + CoA + fa12 → AMP + PPi + fa12coa  (cytosol)

8. FACOAL170(ISO), EC 6.2.1.3
   ATP + CoA + fa11 → AMP + PPi + fa11coa  (cytosol)

9. acyl-coenzyme A ligase, EC 6.2.1.3
   ATP + CoA + Myristic acid → H+ + AMP + PPi + Myristoyl-CoA  (cytosol)

10. fatty-acid-CoA ligase (decanoate transport via vectoral Co-A coupling), EC 6.2.1.3
   ATP [cytosol] + CoA [cytosol] + H+ [extracellular space] + Decanoate [extracellular space] → 2 H+ [cytosol] + AMP [cytosol] + PPi [cytosol] + Decanoyl-CoA [cytosol]

11. fatty-acid-CoA ligase (dodecanoate transport via vectoral Co-A coupling), EC 6.2.1.3
   ATP [cytosol] + CoA [cytosol] + H+ [extracellular space] + ddca [extracellular space] → 2 H+ [cytosol] + AMP [cytosol] + PPi [cytosol] + Lauroyl-CoA [cytosol]

12. fatty-acid-CoA ligase (tetradecanoate transport via vectoral Co-A coupling), EC 6.2.1.3
   ATP [cytosol] + CoA [cytosol] + H+ [extracellular space] + Myristic acid [extracellular space] → 2 H+ [cytosol] + AMP [cytosol] + PPi [cytosol] + Myristoyl-CoA [cytosol]

13. fatty-acid-CoA ligase (tetradecenoate transport via vectoral Co-A coupling), EC 6.2.1.3
   ATP [cytosol] + CoA [cytosol] + H+ [extracellular space] + tetradecenoate [extracellular space] → H+ [cytosol] + AMP [cytosol] + PPi [cytosol] + Tetradecenoyl-CoA [cytosol]

14. fatty-acid-CoA ligase (hexadecanoate transport via vectoral Co-A coupling), EC 6.2.1.3
   ATP [cytosol] + CoA [cytosol] + H+ [extracellular space] + Palmitate [extracellular space] → 2 H+ [cytosol] + AMP [cytosol] + PPi [cytosol] + Palmitoyl-CoA [cytosol]

15. fatty-acid-CoA ligase (hexadecenoate transport via vectoral Co-A coupling), EC 6.2.1.3
   ATP [cytosol] + CoA [cytosol] + H+ [extracellular space] + hexadecenoate [extracellular space] → H+ [cytosol] + AMP [cytosol] + PPi [cytosol] + Hexadecenoyl-CoA [cytosol]

16. fatty-acid-CoA ligase (octadecanoate transport via vectoral Co-A coupling), EC 6.2.1.3
   ATP [cytosol] + CoA [cytosol] + H+ [extracellular space] + ocdca [extracellular space] → 2 H+ [cytosol] + AMP [cytosol] + PPi [cytosol] + strcoa [cytosol]

17. fatty-acid-CoA ligase (octadecenoate transport via vectoral Co-A coupling), EC 6.2.1.3
   ATP [cytosol] + CoA [cytosol] + H+ [extracellular space] + octadecenoate [extracellular space] → H+ [cytosol] + AMP [cytosol] + PPi [cytosol] + Octadecenoyl-CoA [cytosol]

18. fatty-acid-CoA ligase (hexanoate transport via vectoral Co-A coupling), EC 6.2.1.3
   ATP [cytosol] + CoA [cytosol] + H+ [extracellular space] + Hexanoate [extracellular space] → 2 H+ [cytosol] + AMP [cytosol] + PPi [cytosol] + Hexanoyl-CoA [cytosol]

19. fatty-acid-CoA ligase (octanoate transport via vectoral Co-A coupling), EC 6.2.1.3
   ATP [cytosol] + CoA [cytosol] + H+ [extracellular space] + octanoate [extracellular space] → 2 H+ [cytosol] + AMP [cytosol] + PPi [cytosol] + Octanoyl-CoA [cytosol]

20. octanoyl-CoA ligase, EC 6.2.1.3
   ATP + CoA + octanoate → H+ + AMP + PPi + Octanoyl-CoA  (cytosol)

21. fatty-acid--CoA ligase (octadecynoate), EC 6.2.1.3
   ATP + CoA + octadecynoate → AMP + PPi + Octadecynoyl-CoA  (cytosol)

22. acyl-coenzyme A ligase, EC 6.2.1.3
   ATP + CoA + ocdca → H+ + AMP + PPi + strcoa  (cytosol)

23. acyl-coenzyme A ligase, EC 6.2.1.3
   ATP + CoA + ddca → H+ + AMP + PPi + Lauroyl-CoA  (cytosol)

24. fatty-acid--CoA ligase (decanoate), peroxisomal, EC 6.2.1.3
   ATP + CoA + Decanoate → H+ + AMP + PPi + Decanoyl-CoA  (cytosol)

25. fatty-acid--CoA ligase (Iso-C16:1), EC 6.2.1.3
   ATP + CoA + Fatty acid (Iso-C16:1) ⇌ H+ + AMP + PPi + Iso-C16:1 CoA  (cytosol)

26. fatty-acid--CoA ligase (anteiso-C17:1), EC 6.2.1.3
   ATP + CoA + Fatty acid (Anteiso-C17:1) ⇌ H+ + AMP + PPi + Anteiso-C17:1 CoA  (cytosol)

27. fatty-acid--CoA ligase (Iso-C17:1), EC 6.2.1.3
   ATP + CoA + Fatty acid (Iso-C17:1) ⇌ H+ + AMP + PPi + Iso-C17:1 CoA  (cytosol)

28. fatty-acid--CoA ligase (Iso-C14:0), EC 6.2.1.3
   ATP + CoA + fa1 → AMP + PPi + Iso-C14:0 CoA  (cytosol)

29. fatty-acid--CoA ligase (anteiso-C15:0), EC 6.2.1.3
   ATP + CoA + fa4 → AMP + PPi + Anteiso-C15:0 CoA  (cytosol)

30. fatty-acid--CoA ligase (Iso-C15:0), EC 6.2.1.3
   ATP + CoA + fa3 → AMP + PPi + Iso-C15:0 CoA  (cytosol)

31. fatty-acid--CoA ligase (Iso-C16:0), EC 6.2.1.3
   ATP + CoA + fa6 → AMP + PPi + Iso-C16:0 CoA  (cytosol)

32. fatty-acid--CoA ligase (Iso-C17:0), EC 6.2.1.3
   ATP + CoA + fa11 → AMP + PPi + Iso-C17:0 CoA  (cytosol)

33. acyl coa transferase (c18:1(c9)), EC 6.2.1.3
   ATP + CoA + Oleate → H+ + AMP + PPi + cis-octadec-9-enoyl-coa  (cytosol)